A KEGG organism pathway
Organism: Salmonella enterica subsp. enterica serovar Pullorum (Prokaryotes > Bacteria > Enterobacteria > Salmonella)
Genes are placed on KEGG's reference pathway by orthology. The organism may not use every step.

Reaction sequence 1
1) L-Aspartate => Iminoaspartate. L-Aspartate + Oxygen <=> Iminoaspartate + Hydrogen peroxide (R00481, EC 1.4.3.16). Catalysed by L-aspartate oxidase: I137_01305.
2) Iminoaspartate => Quinolinate. Quinolinate + 2 H2O + Orthophosphate <=> Iminoaspartate + Glycerone phosphate (R04292, EC 2.5.1.72). Catalysed by quinolinate synthase: I137_10090.
3) Quinolinate => Nicotinate D-ribonucleotide. Nicotinate D-ribonucleotide + Diphosphate + CO2 <=> Quinolinate + 5-Phospho-alpha-D-ribose 1-diphosphate (R03348, EC 2.4.2.19). Catalysed by nicotinate-nucleotide pyrophosphorylase (carboxylating): I137_00695.
4) Nicotinate D-ribonucleotide <=> Deamino-NAD+. ATP + Nicotinate D-ribonucleotide <=> Diphosphate + Deamino-NAD+ (R03005, EC 2.7.7.1, 2.7.7.18). Catalysed by nicotinate-nucleotide adenylyltransferase: I137_10560; HTH-type transcriptional regulator, transcriptional repressor of NAD biosynthesis genes: I137_21815.
5) Deamino-NAD+ => NAD+. ATP + Deamino-NAD+ + Ammonia <=> AMP + Diphosphate + NAD+ (R00189, EC 6.3.1.5). Catalysed by NAD+ synthase: nadE (I137_05175).

Further reactions
- Nicotinate D-ribonucleotide <=> Nicotinate. Nicotinate D-ribonucleotide + Diphosphate + ADP + Orthophosphate <=> Nicotinate + 5-Phospho-alpha-D-ribose 1-diphosphate + ATP + H2O + H+ (R01724, EC 6.3.4.21). Catalysed by nicotinate phosphoribosyltransferase: I137_09105.
- Nicotinate D-ribonucleotide => Nicotinate D-ribonucleoside. Nicotinate D-ribonucleotide + H2O <=> Nicotinate D-ribonucleoside + Orthophosphate (R03346, EC 3.1.3.5). Catalysed by 5'-nucleotidase: I137_10380; 5'/3'-nucleotidase: surE (I137_13935); 5'-nucleotidase / UDP-sugar diphosphatase: ushA (I137_11245).
- Nicotinate D-ribonucleoside <=> Nicotinate. Nicotinate D-ribonucleoside + Orthophosphate <=> Nicotinate + alpha-D-Ribose 1-phosphate + H+ (R02295, EC 2.4.2.1). Catalysed by purine-nucleoside phosphorylase: I137_02085; purine-nucleoside phosphorylase: deoD (I137_21785).
- Deamino-NAD+ => Nicotinate D-ribonucleotide. Deamino-NAD+ + H2O <=> AMP + Nicotinate D-ribonucleotide (R03004, EC 3.6.1.22, 3.6.1.9). Catalysed by NAD+ diphosphatase: nudC (I137_16335); nucleoside triphosphate diphosphatase: mazG (I137_14065).
- Nicotinamide => Nicotinate. Nicotinamide + H2O <=> Nicotinate + Ammonia (R01268, EC 3.5.1.19). Catalysed by nicotinamidase/pyrazinamidase: I137_05095.
- NAD+ => Nicotinamide D-ribonucleotide. NAD+ + H2O <=> AMP + Nicotinamide D-ribonucleotide (R00103, EC 3.6.1.22, 3.6.1.9). Catalysed by NAD+ diphosphatase: nudC; nucleoside triphosphate diphosphatase: mazG.
- Nicotinamide D-ribonucleotide <=> NAD+. ATP + Nicotinamide D-ribonucleotide <=> Diphosphate + NAD+ (R00137, EC 2.7.7.1, 2.7.7.18). Catalysed by nicotinate-nucleotide adenylyltransferase: I137_10560; HTH-type transcriptional regulator, transcriptional repressor of NAD biosynthesis genes: I137_21815.
- NAD+ => NADP+. ATP + NAD+ <=> ADP + NADP+ (R00104, EC 2.7.1.23). Catalysed by NAD+ kinase: ppnK (I137_12885).
- NAD+ <=> NADP+. NADPH + NAD+ <=> NADP+ + NADH (R00112, EC 1.6.1.1). Catalysed by NAD(P) transhydrogenase: I137_16975.
- NAD+ => Nicotinamide. NAD+ + Histone N6-acetyl-L-lysine + H2O <=> Nicotinamide + Histone-L-lysine + O-Acetyl-ADP-ribose + H+ (R10633, EC 2.3.1.286). Catalysed by NAD-dependent protein deacetylase/lipoamidase: I137_04695.
- NAD+ => Nicotinamide. NAD+ + Protein N6-acetyl-L-lysine + H2O <=> Nicotinamide + Protein lysine + O-Acetyl-ADP-ribose + H+ (R10634, EC 2.3.1.286). Catalysed by NAD-dependent protein deacetylase/lipoamidase: I137_04695.
- NAD+ <=> NADP+. NADPH + NAD+ + H+ <=> NADP+ + NADH + H+ (R13176, EC 7.1.1.1). Catalysed by proton-translocating NAD(P)+ transhydrogenase subunit alpha: pntA (I137_06000); proton-translocating NAD(P)+ transhydrogenase subunit beta: pntB (I137_06005).
- Nicotinamide D-ribonucleotide => Nicotinate D-ribonucleotide. Nicotinamide D-ribonucleotide + H2O <=> Nicotinate D-ribonucleotide + Ammonia (R02322, EC 3.5.1.42). Catalysed by nicotinamide-nucleotide amidase: I137_13460.
- Nicotinamide D-ribonucleotide => Nicotinamide-beta-riboside. Nicotinamide D-ribonucleotide + H2O <=> Nicotinamide-beta-riboside + Orthophosphate (R02323, EC 3.1.3.5). Catalysed by 5'-nucleotidase: I137_10380; 5'/3'-nucleotidase: surE; 5'-nucleotidase / UDP-sugar diphosphatase: ushA.
- Nicotinamide-beta-riboside <=> Nicotinamide. Nicotinamide-beta-riboside + Orthophosphate <=> Nicotinamide + alpha-D-Ribose 1-phosphate (R02294, EC 2.4.2.1). Catalysed by purine-nucleoside phosphorylase: I137_02085; purine-nucleoside phosphorylase: deoD.
- Nicotinamide-beta-riboside => Nicotinamide D-ribonucleotide. ATP + Nicotinamide-beta-riboside <=> ADP + Nicotinamide D-ribonucleotide (R02324, EC 2.7.1.22). Catalysed by HTH-type transcriptional regulator, transcriptional repressor of NAD biosynthesis genes: I137_21815.

This pathway is Nicotinate and nicotinamide metabolism - Salmonella enterica subsp. enterica serovar Pullorum.
KEGG pathway seep00760
Class: Metabolism > Metabolism of cofactors and vitamins

Modules complete in this genome
- NAD biosynthesis, aspartate => quinolinate => NAD (M00115)
